One subsystem of 1343071.3 (emmamglass/ProbioticsAndWomensHealth), a genome-scale metabolic model of Acinetobacter nosocomialis M2: 26 reactions and 20 genes.
The model file names no subsystems; reactions are grouped by the subsystem or pathway that their identifiers have in BiGG, VMH, KEGG or MetaCyc, so a group may be only a fragment of its pathway.
Gene identifiers with a prefix, such as ano:RR32_16545, appear to be sequence matches in KEGG and can belong to other species.

1. 3-Hydroxyacyl-Coa Dehydrogenase (C12:0), EC 1.1.1.211, 1.1.1.35
   3-Oxododecanoyl-CoA + NADH + H+ <-> NAD + (S)-3-Hydroxydodecanoyl-CoA  (cytosol)
   Genes: ano:RR32_16545 or ano:RR32_03115

2. Enoyl-Coa Hydratase (C12:0), EC 4.2.1.17, 4.2.1.74
   (S)-3-Hydroxydodecanoyl-CoA <-> (2E)-Dodecenoyl-CoA + H2O  (cytosol)
   Genes: abc:ACICU_00133 or ano:RR32_16545 or ano:RR32_13435 or dex:HWD60_13890 or abc:ACICU_01394 or pspg:AK823_06965 or ano:RR32_03115 or abn:AB57_1524 or lfa:LFA_0934

3. NADPH-dependent trans-2-enoyl-CoA reductase, EC 1.3.1.38, 1.3.1.8
   NADP + Lauroyl-CoA <-> NADPH + H+ + (2E)-Dodecenoyl-CoA  (cytosol)
   Genes: lab:LA76x_3791

4. 3-Hydroxyacyl-Coa Dehydrogenase (C14:0), EC 1.1.1.211, 1.1.1.35
   3-Oxotetradecanoyl-CoA + NADH + H+ <-> NAD + (S)-3-Hydroxytetradecanoyl-CoA  (cytosol)
   Genes: ano:RR32_16545 or ano:RR32_03115

5. Enoyl-Coa Hydratase (C14:0), EC 4.2.1.17, 4.2.1.74
   (S)-3-Hydroxytetradecanoyl-CoA <-> (2E)-Tetradecenoyl-CoA + H2O  (cytosol)
   Genes: abc:ACICU_00133 or ano:RR32_16545 or ano:RR32_13435 or dex:HWD60_13890 or abc:ACICU_01394 or pspg:AK823_06965 or ano:RR32_03115 or abn:AB57_1524 or lfa:LFA_0934

6. Trans-Tetradec-2-Enoyl-Coa Reductase, EC 1.3.1.38, 1.3.1.8
   NADPH + H+ + (2E)-Tetradecenoyl-CoA <-> NADP + Myristoyl-CoA  (cytosol)
   Genes: lab:LA76x_3791

7. 3-ketoacyl-CoA thiolase, EC 2.3.1.155, 2.3.1.16
   CoA + 3-Oxopalmitoyl-CoA <-> Myristoyl-CoA + Acetyl-CoA  (cytosol)
   Genes: acw:A0J50_07950 or abb:ABBFA_01545 or alc:OTEC02_11700 or ano:RR32_16550

8. 3-ketoacyl-CoA thiolase, EC 2.3.1.16
   CoA + 3-Oxododecanoyl-CoA <-> Decanoyl-CoA + Acetyl-CoA  (cytosol)
   Genes: acw:A0J50_07950 or abb:ABBFA_01545 or alc:OTEC02_11700 or ano:RR32_16550

9. Acetyl-Coa C-Acyltransferase, Putative / 3-Ketoacyl-Coa Thiolase, Putative, EC 2.3.1.16, 2.3.1.9
   Butyryl-CoA + Acetyl-CoA <-> CoA + 3-Oxohexanoyl-CoA  (cytosol)
   Genes: acw:A0J50_07950 or aby:ABAYE1916 or abb:ABBFA_01545 or acb:A1S_2852 or abc:ACICU_01391 or alc:OTEC02_11700 or ano:RR32_03165 or abn:AB57_2383 or ano:RR32_16550

10. 3-Hydroxyacyl-Coa Dehydrogenase (C6:0), EC 1.1.1.211, 1.1.1.35
   3-Oxohexanoyl-CoA + NADH + H+ <-> NAD + (S)-Hydroxyhexanoyl-CoA  (cytosol)
   Genes: ano:RR32_16545 or ano:RR32_03115

11. Enoyl-Coa Hydratase (C6:0), EC 4.2.1.-, 4.2.1.17, 4.2.1.74
   (S)-Hydroxyhexanoyl-CoA <-> (2E)-Hexenoyl-CoA + H2O  (cytosol)
   Genes: abc:ACICU_00133 or ano:RR32_16545 or ano:RR32_13435 or dex:HWD60_13890 or abc:ACICU_01394 or pspg:AK823_06965 or ano:RR32_03115 or abn:AB57_1524 or lfa:LFA_0934

12. Trans-Hex-2-Enoyl-Coa Reductase, EC 1.3.1.38, 1.3.1.8
   NADPH + H+ + (2E)-Hexenoyl-CoA <-> NADP + Hexanoyl-CoA  (cytosol)
   Genes: lab:LA76x_3791

13. Acetyl-Coa C-Acyltransferase, Putative / 3-Ketoacyl-Coa Thiolase, Putative, EC 2.3.1.16
   Hexanoyl-CoA + Acetyl-CoA <-> CoA + 3-Oxooctanoyl-CoA  (cytosol)
   Genes: acw:A0J50_07950 or abb:ABBFA_01545 or alc:OTEC02_11700 or ano:RR32_16550

14. 3-Hydroxyacyl-Coa Dehydrogenase (C8:0), EC 1.1.1.211, 1.1.1.35
   3-Oxooctanoyl-CoA + NADH + H+ <-> NAD + (S)-Hydroxyoctanoyl-CoA  (cytosol)
   Genes: ano:RR32_16545 or ano:RR32_03115

15. Enoyl-Coa Hydratase (C8:0), EC 4.2.1.17, 4.2.1.74
   (S)-Hydroxyoctanoyl-CoA <-> (2E)-Octenoyl-CoA + H2O  (cytosol)
   Genes: abc:ACICU_00133 or ano:RR32_16545 or ano:RR32_13435 or dex:HWD60_13890 or abc:ACICU_01394 or pspg:AK823_06965 or ano:RR32_03115 or abn:AB57_1524 or lfa:LFA_0934

16. Trans-Oct-2-Enoyl-Coa Reductase, EC 1.3.1.38, 1.3.1.8
   NADPH + H+ + (2E)-Octenoyl-CoA <-> NADP + Octanoyl-CoA  (cytosol)
   Genes: lab:LA76x_3791

17. 3-ketoacyl-CoA thiolase, EC 2.3.1.16
   3-Oxodecanoyl-CoA + CoA <-> Octanoyl-CoA + Acetyl-CoA  (cytosol)
   Genes: acw:A0J50_07950 or abb:ABBFA_01545 or alc:OTEC02_11700 or ano:RR32_16550

18. 3-ketoacyl-CoA thiolase, EC 2.3.1.16
   CoA + 3-Oxotetradecanoyl-CoA <-> Lauroyl-CoA + Acetyl-CoA  (cytosol)
   Genes: acw:A0J50_07950 or abb:ABBFA_01545 or alc:OTEC02_11700 or ano:RR32_16550

19. Trans-Dec-2-Enoyl-Coa Reductase, EC 1.3.1.38, 1.3.1.8
   NADPH + H+ + (2E)-Decenoyl-CoA <-> NADP + Decanoyl-CoA  (cytosol)
   Genes: lab:LA76x_3791

20. 3-Hydroxyacyl-Coa Dehydrogenase (C16:0), EC 1.1.1.211, 1.1.1.35
   3-Oxopalmitoyl-CoA + NADH + H+ <-> NAD + (S)-3-Hydroxyhexadecanoyl-CoA  (cytosol)
   Genes: ano:RR32_16545 or ano:RR32_03115

21. Enoyl-Coa Hydratase (C16:0), EC 4.2.1.17, 4.2.1.74
   (S)-3-Hydroxyhexadecanoyl-CoA <-> (2E)-Hexadecenoyl-CoA + H2O  (cytosol)
   Genes: abc:ACICU_00133 or ano:RR32_16545 or ano:RR32_13435 or dex:HWD60_13890 or abc:ACICU_01394 or pspg:AK823_06965 or ano:RR32_03115 or abn:AB57_1524 or lfa:LFA_0934

22. Hexadecanoyl-Coa:Nadp+ Trans-2-Oxidoreductase;, EC 1.3.1.38, 1.3.1.8
   NADPH + H+ + (2E)-Hexadecenoyl-CoA <-> NADP + Palmitoyl-CoA  (cytosol)
   Genes: lab:LA76x_3791

23. Palmitoyl-Coa Deacylase, EC 3.1.2.2, 3.1.2.22
   H2O + Palmitoyl-CoA -> Palmitate + CoA + H+  (cytosol)
   Genes: alus:STSP2_01269

24. (3S)-3-Hydroxyacyl-CoA hydro-lyase, EC 4.2.1.-, 4.2.1.134, 4.2.1.17
   (S)-3-Hydroxyacyl-CoA <-> H2O + trans-2-Enoyl-CoA  (cytosol)
   Genes: dex:HWD60_13890

25. (S)-Hydroxydecanoyl-CoA:NAD+ oxidoreductase, EC 1.1.1.211, 1.1.1.35
   NADH + H+ + 3-Oxodecanoyl-CoA <-> NAD + (S)-Hydroxydecanoyl-CoA  (cytosol)

26. Enoyl-Coa Hydratase (C10:0), EC 4.2.1.17, 4.2.1.74
   (S)-Hydroxydecanoyl-CoA <-> (2E)-Decenoyl-CoA + H2O  (cytosol)
   Genes: abc:ACICU_00133 or ano:RR32_16545 or ano:RR32_13435 or dex:HWD60_13890 or abc:ACICU_01394 or pspg:AK823_06965 or ano:RR32_03115 or abn:AB57_1524 or lfa:LFA_0934

Genes: abc:ACICU_00133, ano:RR32_16545, ano:RR32_13435, dex:HWD60_13890, abc:ACICU_01394, pspg:AK823_06965, ano:RR32_03115, abn:AB57_1524, lfa:LFA_0934, acw:A0J50_07950, abb:ABBFA_01545, alc:OTEC02_11700, ano:RR32_16550, aby:ABAYE1916, acb:A1S_2852, abc:ACICU_01391, ano:RR32_03165, abn:AB57_2383, alus:STSP2_01269, lab:LA76x_3791

Subsystem: Fatty acid elongation